Pathway: Quorum sensing - Bacillus thuringiensis serovar kurstaki YBT-1520
KEGG pathway bthr02024
Organism: Bacillus thuringiensis serovar kurstaki YBT-1520 (Prokaryotes > Bacteria > Bacilli > Bacillus)
Derived from the reference map by orthology, which does not show that the pathway is active here.
Only part of this genome's gene assignments is listed here.
Class: Cellular Processes > Cellular community - prokaryotes

Quorum sensing (QS) is a regulatory system that allows bacteria to share information about cell density and adjust gene expression accordingly. All QS bacteria produce and release chemical signal molecules called autoinducers (AIs) that increase in concentration as a function of cell density. The most commonly studied AIs belong to one of the following three categories: acylated homoserine lactones, also referred to as AI-1, used by Gram-negative bacteria; peptide signals, used by Gram-positive bacteria; and AI-2, used by both Gram-negative and Gram-positive bacteria. QS can be divided into at least 4 steps: production of AIs by the bacterial cell; release of AIs, either actively or passively, into the surrounding environment; recognition of AIs by specific receptors; and leading to changes in gene regulation once they exceed a threshold concentration. The processes controlled by QS include virulence, competence, conjugation, antibiotic production, motility, sporulation, and biofilm formation.

## Interactions and regulation (reference wiring, genes placed by orthology)
  Key: -> activation, -| inhibition, => induced expression, =| repressed expression, --- binding, -+- dissociation, ..> indirect effect, -/- lost interaction, ... state change.
  YBT1520_25305 [luxS] is linked to R-THMF (relation type not given)

## Genes
  YBT1520_03735: phospholipase C [K01114; EC 3.1.4.3]
  YBT1520_04470: extracellular metalloprotease protein [K01318; EC 3.4.21.19]
  YBT1520_17955: GTP cyclohydrolase II [K01497; EC 3.5.4.25]
  YBT1520_17260: glutamate decarboxylase [K01580; EC 4.1.1.15]
  YBT1520_07280: anthranilate synthase component II [K01658; EC 4.1.3.27]
  YBT1520_06225: long-chain-fatty-acid--CoA ligase [K01897; EC 6.2.1.3]
  YBT1520_10420: leucine-, isoleucine-, valine-,threonine-, and alanine-binding protein [K01999]
  secE (YBT1520_00450): preprotein translocase subunit SecE [K03073]
  secG (YBT1520_27095): preprotein translocase subunit SecG [K03075]
  secY (YBT1520_16060): preprotein translocase subunit SecY [K03076]
  YBT1520_20430: signal recognition particle-docking protein FtsY [K03110]
  yajC (YBT1520_23430): preprotein translocase subunit YajC [K03210]
  YBT1520_25305: S-ribosylhomocysteinase [K07173; EC 4.4.1.21]
  YBT1520_26780: bacillolysin [K08777; EC 3.4.24.-]
  YBT1520_18200: hypothetical protein [K09936]
  YBT1520_29654: hypothetical protein [K09936]
  YBT1520_27015: perfringolysin O precursor [K11031]
  YBT1520_13465: hemolysin BL binding component [K11035]
  YBT1520_14020: hemolysin BL binding component [K11035]
  YBT1520_14025: hemolysin BL binding component [K11035]
  YBT1520_32326: hemolysin BL binding component [K11035]
  YBT1520_13455: hemolysin BL lytic component L2 [K11036]
  YBT1520_14010: hemolysin BL lytic component L2 [K11036]
  YBT1520_32316: hemolysin BL lytic component L2 [K11036]
  YBT1520_13460: hemolysin BL lytic component L1 [K11037]
  YBT1520_14015: hemolysin BL lytic component L1 [K11037]
  YBT1520_32321: hemolysin BL lytic component L1 [K11037]
  YBT1520_00870: peptide ABC transporter substrate-binding protein [K15580]
  YBT1520_15430: dipeptide-binding protein DppE [K15580]
  YBT1520_07025: oligopeptide ABC transporter ATP-binding protein [K15583]
  YBT1520_03320: transcriptional regulator [K20480]
  YBT1520_29904: MutP [K20486; EC 3.4.21.-]
